Cardiolipin Biosynthesis CL(i-13:0/a-15:0/i-15:0/23:0) (SMP0364568)

Organism: Homo sapiens
Category: Metabolite Pathway / Metabolic

Description:
Cardiolipin (CL) is an important component of the inner mitochondrial membrane where it constitutes about 20% of the total lipid composition. It is essential for the optimal function of numerous enzymes that are involved in mitochondrial energy metabolism (Wikipedia). Cardiolipin biosynthesis occurs mainly in the mitochondria, but there also exists an alternative synthesis route for CDP-diacylglycerol that takes place in the endoplasmic reticulum. This second route may supplement this pathway. All membrane-localized enzymes are coloured dark green in the image. First, dihydroxyacetone phosphate (or glycerone phosphate) from glycolysis is used by the cytosolic enzyme glycerol-3-phosphate dehydrogenase [NAD(+)] to synthesize sn-glycerol 3-phosphate. Second, the mitochondrial outer membrane enzyme glycerol-3-phosphate acyltransferase esterifies an acyl-group to the sn-1 position of sn-glycerol 3-phosphate to form 1-acyl-sn-glycerol 3-phosphate (lysophosphatidic acid or LPA). Third, the enzyme 1-acyl-sn-glycerol-3-phosphate acyltransferase converts LPA into phosphatidic acid (PA or 1,2-diacyl-sn-glycerol 3-phosphate) by esterifying an acyl-group to the sn-2 position of the glycerol backbone. PA is then transferred to the inner mitochondrial membrane to continue cardiolipin synthesis. Fourth, magnesium-dependent phosphatidate cytidylyltransferase catalyzes the conversion of PA into CDP-diacylglycerol. Fifth, CDP-diacylglycerol--glycerol-3-phosphate 3-phosphatidyltransferase synthesizes phosphatidylglycerophosphate (PGP). Sixth, phosphatidylglycerophosphatase and protein-tyrosine phosphatase dephosphorylates PGP to form phosphatidylglycerol (PG). Last, cardiolipin synthase catalyzes the synthesis of cardiolipin by transferring a phosphatidyl group from a second CDP-diacylglycerol to PG. It requires a divalent metal cation cofactor.

Reactions among these elements:
1. Dihydroxyacetone phosphate + NADH => Glycerol 3-phosphate + NAD; enzyme: Glycerol-3-phosphate dehydrogenase [NAD(+)], cytoplasmic (GPD1)
2. Isotridecanoyl-CoA + Glycerol 3-phosphate => Coenzyme A + LysoPA(i-13:0/0:0); enzyme: Glycerol-3-phosphate acyltransferase (GPAM)
3. LysoPA(i-13:0/0:0) + Anteisopentadecanoyl-CoA => PA(i-13:0/a-15:0) + Coenzyme A; enzyme: 1-Acyl-sn-glycerol-3-phosphate acyltransferase epsilon (AGPAT5)
4. Cytidine triphosphate + PA(i-13:0/a-15:0) => Pyrophosphate + CDP-DG(i-13:0/a-15:0); enzyme: Phosphatidate cytidylyltransferase 2 (CDS2)
5. CDP-DG(i-13:0/a-15:0) + Glycerol 3-phosphate => PGP(i-13:0/a-15:0) + Cytidine monophosphate; enzyme: CDP-diacylglycerol--glycerol-3-phosphate 3-phosphatidyltransferase, mitochondrial (PGS1)

Proteins:
Glycerol-3-phosphate dehydrogenase [NAD(+)], cytoplasmic (GPD1, P21695); 1-Acyl-sn-glycerol-3-phosphate acyltransferase epsilon (AGPAT5, Q9NUQ2); Phosphatidate cytidylyltransferase 2 (CDS2, O95674); CDP-diacylglycerol--glycerol-3-phosphate 3-phosphatidyltransferase, mitochondrial (PGS1, Q32NB8); Phosphatidylglycerophosphatase and protein-tyrosine phosphatase 1 (PTPMT1, Q8WUK0); Cardiolipin synthase (CRLS1, Q9UJA2); Glycerol-3-phosphate acyltransferase

Genes in the diagram:
GPAM

Metabolites:
Anteisopentadecanoyl-CoA; CDP-DG(i-13:0/a-15:0); Coenzyme A; Cytidine monophosphate; Cytidine triphosphate; Dihydroxyacetone phosphate; Glycerol 3-phosphate; Hydrogen Ion; Isotridecanoyl-CoA; LysoPA(i-13:0/0:0); NAD; NADH; PA(i-13:0/a-15:0); PG(16:0/16:0); PGP(i-13:0/a-15:0); Phosphate; Pyrophosphate; Water

References:
PMID 16678169, PMID 21173190, PMID 22409430, PMID 18238778, PMID 16460752, PMID 24549054, PMID 7772607, PMID 14702039, PMID 17974005